Cardiolipin Biosynthesis CL(12:0/14:0/i-14:0/17:0) (PW191846)

Organism: Homo sapiens
Category: Metabolic

Summary:
Cardiolipin (CL) is an important component of the inner mitochondrial membrane where it constitutes about 20% of the total lipid composition. It is essential for the optimal function of numerous enzymes that are involved in mitochondrial energy metabolism (Wikipedia). Cardiolipin biosynthesis occurs mainly in the mitochondria, but there also exists an alternative synthesis route for CDP-diacylglycerol that takes place in the endoplasmic reticulum. This second route may supplement this pathway. All membrane-localized enzymes are coloured dark green in the image. First, dihydroxyacetone phosphate (or glycerone phosphate) from glycolysis is used by the cytosolic enzyme glycerol-3-phosphate dehydrogenase [NAD(+)] to synthesize sn-glycerol 3-phosphate. Second, the mitochondrial outer membrane enzyme glycerol-3-phosphate acyltransferase esterifies an acyl-group to the sn-1 position of sn-glycerol 3-phosphate to form 1-acyl-sn-glycerol 3-phosphate (lysophosphatidic acid or LPA). Third, the enzyme 1-acyl-sn-glycerol-3-phosphate acyltransferase converts LPA into phosphatidic acid (PA or 1,2-diacyl-sn-glycerol 3-phosphate) by esterifying an acyl-group to the sn-2 position of the glycerol backbone. PA is then transferred to the inner mitochondrial membrane to continue cardiolipin synthesis. Fourth, magnesium-dependent phosphatidate cytidylyltransferase catalyzes the conversion of PA into CDP-diacylglycerol. Fifth, CDP-diacylglycerol--glycerol-3-phosphate 3-phosphatidyltransferase synthesizes phosphatidylglycerophosphate (PGP). Sixth, phosphatidylglycerophosphatase and protein-tyrosine phosphatase dephosphorylates PGP to form phosphatidylglycerol (PG). Last, cardiolipin synthase catalyzes the synthesis of cardiolipin by transferring a phosphatidyl group from a second CDP-diacylglycerol to PG. It requires a divalent metal cation cofactor.

Reactions among these elements:
1. Dihydroxyacetone phosphate + NADH => Glycerol 3-phosphate + NAD; catalysed by Glycerol-3-phosphate dehydrogenase [NAD(+)], cytoplasmic (GPD1)
2. Lauroyl-CoA + Glycerol 3-phosphate => Coenzyme A + LysoPA(12:0/0:0); catalysed by Glycerol-3-phosphate acyltransferase (GPAM), glycerol-3-phosphate acyltransferase

Proteins:
Glycerol-3-phosphate dehydrogenase [NAD(+)], cytoplasmic (GPD1, P21695); 1-Acyl-sn-glycerol-3-phosphate acyltransferase epsilon (AGPAT5, Q9NUQ2); Phosphatidate cytidylyltransferase 2 (CDS2, O95674); CDP-diacylglycerol--glycerol-3-phosphate 3-phosphatidyltransferase, mitochondrial (PGS1, Q32NB8); Phosphatidylglycerophosphatase and protein-tyrosine phosphatase 1 (PTPMT1, Q8WUK0); Cardiolipin synthase (CRLS1, Q9UJA2); Glycerol-3-phosphate acyltransferase

Genes in the diagram:
GPAM

Metabolites:
CDP-DG(12:0/14:0); Coenzyme A; Cytidine monophosphate; Cytidine triphosphate; Dihydroxyacetone phosphate; Glycerol 3-phosphate; Hydrogen Ion; Lauroyl-CoA; LysoPA(12:0/0:0); NAD; NADH; PA(12:0/14:0); PG(16:0/16:0); PGP(12:0/14:0); Phosphate; Pyrophosphate; Tetradecanoyl-CoA ; Water

References:
PMID 16678169, PMID 21173190, PMID 22409430, PMID 18238778, PMID 16460752